Citric Acid Cycle in an organism or community that the file does not name
Subsystem of SRR9206456.asm1 (Gibbons-Lab/2021_microbiome_course_data), a genome-scale metabolic model of an organism or community that the file does not name. It holds 12 reactions and 12 genes.
The model file names no subsystems; reactions are grouped by the subsystem or pathway that their identifiers have in BiGG, VMH, KEGG or MetaCyc, so a group may be only a fragment of its pathway.

- Citrate <=> Isocitrate in the cytosol. Aconitate hydratase (EC 4.2.1.3), encoded by k141_26_25 or (k141_26_24 and k141_26_25). Rhea 10336, 10337; KEGG R01324; MetaNetX MNXR95384.
- Cis-Aconitate + H2O <=> Isocitrate in the cytosol. Aconitase (half-reaction B, Isocitrate hydro-lyase) (EC 4.2.1.3), encoded by k141_26_25. Rhea 22144, 22145; KEGG R01900; MetaNetX MNXR95387.
- Isocitrate + Nicotinamide adenine dinucleotide phosphate <=> 2-Oxoglutarate + CO2 + Nicotinamide adenine dinucleotide phosphate - reduced in the cytosol. Isocitrate dehydrogenase (NADP) (EC 1.1.1.42), encoded by k141_26_27. Rhea 19629, 19630; KEGG R00267; MetaNetX MNXR100781.
- 2-Oxoglutarate + Coenzyme A + Nicotinamide adenine dinucleotide => CO2 + Nicotinamide adenine dinucleotide - reduced + Succinyl-CoA in the cytosol. 2-Oxogluterate dehydrogenase (EC 1.2.1.52, 1.2.4.2, 1.8.1.4, 2.3.1.61), encoded by k141_28_1 or k141_35_4 or (k141_28_1 and k141_35_4). Rhea 27786, 27787; KEGG R08549; MetaNetX MNXR95655.
- 2-Oxoglutarate + Coenzyme A + 2 Oxidized ferredoxin => CO2 + 2 Reduced ferredoxin + H+ + Succinyl-CoA in the cytosol. MNXR84838, encoded by k141_90_7 and k141_90_8.
- Citrate <=> Cis-Aconitate + H2O in the cytosol. Aconitase (half-reaction A, Citrate hydro-lyase) (EC 4.2.1.3), encoded by k141_26_25. Rhea 10228, 10229; KEGG R01325; MetaNetX MNXR95386.
- Flavin adenine dinucleotide reduced + Fumarate => Flavin adenine dinucleotide oxidized + Succinate in the cytosol. FRD (EC 1.3.5.1), encoded by k141_71_2. Rhea 30343, 30344; KEGG R00408; MetaNetX MNXR99636.
- Fumarate + Menaquinol 8 => Menaquinone 8 + Succinate in the cytosol. Fumarate reductase, encoded by k141_55_93 or k141_71_2 or (k141_55_93 and k141_71_2). Rhea 29215, 29216; MetaNetX MNXR99637.
- 2-Demethylmenaquinol 8 + Fumarate => 2-Demethylmenaquinone 8 + Succinate in the cytosol. Fumarate reductase (EC 1.3.99.1), encoded by k141_55_93 or k141_71_2 or (k141_55_93 and k141_71_2). MetaNetX MNXR99639.
- Fumarate + H2O <=> L-Malate in the cytosol. Fumarase (EC 4.2.1.2), encoded by k141_35_8 or k141_49_37. Rhea 12460, 12461; KEGG R01082; MetaNetX MNXR99705.
- L-Malate + Nicotinamide adenine dinucleotide <=> H+ + Nicotinamide adenine dinucleotide - reduced + Oxaloacetate in the cytosol. Malate dehydrogenase (EC 1.1.1.299, 1.1.1.37), encoded by k141_71_29. Rhea 21432, 21433; KEGG R00342; MetaNetX MNXR101439.
- Flavin adenine dinucleotide reduced + Fumarate => Flavin adenine dinucleotide oxidized + Succinate in the cytosol. Succinate dehydrogenase (EC 1.3.5.1), encoded by k141_55_93 or k141_71_2. Rhea 30343, 30344; KEGG R00408; MetaNetX MNXR99636.